Pathway: Metabolic pathways - Dendrobates tinctorius (dyeing poison frog) (part 11 of 12)
KEGG pathway dtc01100
Organism: Dendrobates tinctorius (dyeing poison frog) (Eukaryotes > Animals > Amphibians > Anura)
Derived from the reference map by orthology, which does not show that the pathway is active here.

Further reactions
- Bilirubin <=> Biliverdin. Bilirubin + NADP+ <=> Biliverdin + NADPH + H+ (R02393, EC 1.3.1.24). Catalysed by biliverdin reductase: BLVRA; biliverdin reductase / flavin reductase: BLVRB.
- Cysteamine <=> Hypotaurine. Cysteamine + Oxygen <=> Hypotaurine (R02467, EC 1.13.11.19). Catalysed by cysteamine dioxygenase: ADO (141051358).
- Deoxycytidine <=> Deoxyuridine. Deoxycytidine + H2O <=> Deoxyuridine + Ammonia (R02485, EC 3.5.4.5). Catalysed by cytidine deaminase: CDA.
- Deoxyuridine <=> dUMP. ATP + Deoxyuridine <=> ADP + dUMP (R02099, EC 2.7.1.21). Catalysed by thymidine kinase: TK1, TK2.
- Deoxyuridine <=> dUMP. dUMP + H2O <=> Deoxyuridine + Orthophosphate (R02102, EC 3.1.3.5, 3.1.3.89). Catalysed by 5'-nucleotidase: 141049792, NT5M, NT5C1B, NT5C1A, 141100301; 5'-deoxynucleotidase: HDDC2; 5'-nucleotidase: NT5E.
- Deoxyuridine <=> Uracil. Deoxyuridine + Orthophosphate <=> Uracil + 2-Deoxy-D-ribose 1-phosphate (R02484, EC 2.4.2.3, 2.4.2.4). Catalysed by uridine phosphorylase: UPP2, UPP1; thymidine phosphorylase: TYMP.
- Prostaglandin F2alpha <=> Prostaglandin E2. Prostaglandin F2alpha + NADP+ <=> Prostaglandin E2 + NADPH + H+ (R02581, EC 1.1.1.184, 1.1.1.189). Catalysed by carbonyl reductase 1: 141097455.
- Prostaglandin E2 <=> Prostaglandin H2. Prostaglandin H2 <=> Prostaglandin E2 (R02265, EC 5.3.99.3). Catalysed by microsomal prostaglandin-E synthase 2: PTGES2 (141046606); microsomal prostaglandin-E synthase 1: PTGES (141046566); cytosolic prostaglandin-E synthase: PTGES3 (141091353).
- N-Trimethyl-2-aminoethylphosphonate <=> CMP-N-trimethyl-2-aminoethylphosphonate. CTP + N-Trimethyl-2-aminoethylphosphonate <=> Diphosphate + CMP-N-trimethyl-2-aminoethylphosphonate (R02590, EC 2.7.7.15). Catalysed by choline-phosphate cytidylyltransferase: PCYT1B, PCYT1A.
- CMP-N-trimethyl-2-aminoethylphosphonate <=> Diacylglyceryl-N-trimethyl-2-aminoethylphosphonate. CMP-N-trimethyl-2-aminoethylphosphonate + 1,2-Diacyl-sn-glycerol <=> CMP + Diacylglyceryl-N-trimethyl-2-aminoethylphosphonate (R04922, EC 2.7.8.2). Catalysed by diacylglycerol cholinephosphotransferase: CHPT1; choline/ethanolamine phosphotransferase: 141073698.
- beta-D-Fructose 2,6-bisphosphate <=> beta-D-Fructose 6-phosphate. beta-D-Fructose 2,6-bisphosphate + H2O <=> beta-D-Fructose 6-phosphate + Orthophosphate (R02731, EC 3.1.3.46). Catalysed by 6-phosphofructo-2-kinase / fructose-2,6-biphosphatase 3: PFKFB3 (141100496); fructose-2,6-bisphosphatase: TIGAR (141083502).
- beta-D-Fructose 6-phosphate <=> alpha-D-Glucose 6-phosphate. alpha-D-Glucose 6-phosphate <=> beta-D-Fructose 6-phosphate (R02740, EC 5.3.1.9). Catalysed by glucose-6-phosphate isomerase: GPI.
- 2-Deoxy-D-ribose 1-phosphate <=> 2-Deoxy-D-ribose 5-phosphate (R02749, EC 5.4.2.7). Catalysed by phosphoglucomutase / phosphopentomutase: PGM2.
- 2-Deoxy-D-ribose 5-phosphate <=> D-Glyceraldehyde 3-phosphate. 2-Deoxy-D-ribose 5-phosphate <=> D-Glyceraldehyde 3-phosphate + Acetaldehyde (R01066, EC 4.1.2.4). Catalysed by deoxyribose-phosphate aldolase: DERA (141077877).
- 2-Deoxy-D-ribose 5-phosphate <=> Deoxyribose. 2-Deoxy-D-ribose 5-phosphate + ADP <=> Deoxyribose + ATP (R02750, EC 2.7.1.15). Catalysed by ribokinase: RBKS.
- 3-Oxoacyl-[acyl-carrier protein] <=> (3R)-3-Hydroxyacyl-[acyl-carrier protein]. (3R)-3-Hydroxyacyl-[acyl-carrier protein] + NADP+ <=> 3-Oxoacyl-[acyl-carrier protein] + NADPH + H+ (R02767, EC 1.1.1.-). Catalysed by carbonyl reductase 4 / 3-oxoacyl-[acyl-carrier protein] reductase beta subunit: CBR4.
- (3R)-3-Hydroxyacyl-[acyl-carrier protein] <=> trans-2,3-Dehydroacyl-[acyl-carrier protein]. (3R)-3-Hydroxyacyl-[acyl-carrier protein] <=> trans-2,3-Dehydroacyl-[acyl-carrier protein] + H2O (R10208, EC 4.2.1.-). Catalysed by 3-hydroxyacyl-thioester dehydratase, animal type: HTD2.
- P1,P4-Bis(5'-xanthosyl) tetraphosphate <=> XTP. P1,P4-Bis(5'-xanthosyl) tetraphosphate + H2O <=> XTP + Xanthosine 5'-phosphate (R02805, EC 3.6.1.17). Catalysed by bis(5'-nucleosidyl)-tetraphosphatase: NUDT2.
- XTP <=> Xanthosine 5'-phosphate. XTP + H2O <=> Xanthosine 5'-phosphate + Diphosphate (R02720, EC 3.6.1.66). Catalysed by XTP/dITP diphosphohydrolase: ITPA.
- 21-Deoxycortisol <=> Cortisol. 21-Deoxycortisol + [Reduced NADPH---hemoprotein reductase] + Oxygen <=> Cortisol + [Oxidized NADPH---hemoprotein reductase] + H2O (R02838, EC 1.14.14.16). Catalysed by steroid 21-monooxygenase: CYP21A2.
- 5-Hydroxyindoleacetaldehyde <=> Serotonin. Serotonin + H2O + Oxygen <=> 5-Hydroxyindoleacetaldehyde + Ammonia + Hydrogen peroxide (R02908, EC 1.4.3.4). Catalysed by monoamine oxidase: 141080663.
- Pantetheine <=> Pantetheine 4'-phosphate. ATP + Pantetheine <=> ADP + Pantetheine 4'-phosphate (R02971, EC 2.7.1.33). Catalysed by type II pantothenate kinase: PANK3, PANK1, 141098756.
- Pantetheine <=> Pantothenate. Pantetheine + H2O <=> Pantothenate + Cysteamine (R02973, EC 3.5.1.92). Catalysed by pantetheine hydrolase: VNN1 (141089430).
- Leukotriene B4 <=> Leukotriene A4. Leukotriene A4 + H2O <=> Leukotriene B4 (R03057, EC 3.3.2.6). Catalysed by leukotriene-A4 hydrolase: LTA4H (141060619).
- Leukotriene A4 <=> 5(S)-HPETE. 5(S)-HPETE <=> Leukotriene A4 + H2O (R03058, EC 1.13.11.34). Catalysed by arachidonate 5-lipoxygenase: ALOX5 (141098236).
- 5(S)-HPETE <=> Arachidonate. Arachidonate + Oxygen <=> 5(S)-HPETE (R01595, EC 1.13.11.34). Catalysed by arachidonate 5-lipoxygenase: ALOX5.
- 5(S)-HPETE <=> 5(S)-HETE. 2 Glutathione + 5(S)-HPETE <=> Glutathione disulfide + 5(S)-HETE + H2O (R07034, EC 1.11.1.12). Catalysed by phospholipid-hydroperoxide glutathione peroxidase: GPX4.
- Leukotriene C4 <=> Leukotriene A4. Leukotriene A4 + Glutathione <=> Leukotriene C4 (R03059, EC 4.4.1.20). Catalysed by leukotriene-C4 synthase: 141083175, 141083649.
- 3-Mercaptolactate <=> Mercaptopyruvate. 3-Mercaptolactate + NAD+ <=> Mercaptopyruvate + NADH + H+ (R03104, EC 1.1.1.27). Catalysed by L-lactate dehydrogenase: 141083509.
- N-Formyl-L-aspartate <=> L-Aspartate. N-Formyl-L-aspartate + H2O <=> Formate + L-Aspartate (R00526, EC 3.5.1.15). Catalysed by aspartoacylase: ASPA.
- 4-Trimethylammoniobutanal <=> 4-Trimethylammoniobutanoate. 4-Trimethylammoniobutanal + NAD+ + H2O <=> 4-Trimethylammoniobutanoate + NADH + H+ (R03283, EC 1.2.1.3, 1.2.1.47). Catalysed by aldehyde dehydrogenase (NAD+): 141078926, 141079180, ALDH16A1, ALDH3A2; aldehyde dehydrogenase family 9 member A1: ALDH9A1; aldehyde dehydrogenase family 7 member A1: ALDH7A1.
- 4-Trimethylammoniobutanoate <=> Carnitine. 4-Trimethylammoniobutanoate + 2-Oxoglutarate + Oxygen <=> Carnitine + Succinate + CO2 (R02397, EC 1.14.11.1). Catalysed by gamma-butyrobetaine dioxygenase: BBOX1 (141088023).
- Pseudouridine <=> Pseudouridine 5'-phosphate. ATP + Pseudouridine <=> ADP + Pseudouridine 5'-phosphate (R03315, EC 2.7.1.83). Catalysed by pseudouridylate synthase / pseudouridine kinase: 141083389.
- D-myo-Inositol 1,3-bisphosphate <=> Inositol 1-phosphate. D-myo-Inositol 1,3-bisphosphate + H2O <=> Inositol 1-phosphate + Orthophosphate (R03330, EC 3.1.3.64). Catalysed by myotubularin: MTM1.
- Protein lysine <=> Procollagen 5-hydroxy-L-lysine. Protein lysine + 2-Oxoglutarate + Oxygen <=> Procollagen 5-hydroxy-L-lysine + Succinate + CO2 (R03376, EC 1.14.11.4). Catalysed by procollagen-lysine,2-oxoglutarate 5-dioxygenase 1: PLOD1 (141097674); procollagen-lysine,2-oxoglutarate 5-dioxygenase 2: PLOD2 (141092720); lysyl hydroxylase/galactosyltransferase/glucosyltransferase: PLOD3 (141050278).
- Procollagen 5-hydroxy-L-lysine <=> 5-(D-Galactosyloxy)-L-lysine-procollagen. UDP-alpha-D-galactose + Procollagen 5-hydroxy-L-lysine <=> UDP + 5-(D-Galactosyloxy)-L-lysine-procollagen (R03380, EC 2.4.1.50). Catalysed by collagen beta-1,O-galactosyltransferase: CERCAM (141046594), COLGALT2 (141096357), COLGALT1 (141100320); lysyl hydroxylase/galactosyltransferase/glucosyltransferase: PLOD3.
- L-Hydroxylysine <=> 5-Phosphooxy-L-lysine. GTP + L-Hydroxylysine <=> GDP + 5-Phosphooxy-L-lysine (R03378, EC 2.7.1.81). Catalysed by hydroxylysine kinase: HYKK (141093112).
- 1-(1-Alkenyl)-sn-glycero-3-phosphoethanolamine <=> sn-Glycero-3-phosphoethanolamine. 1-(1-Alkenyl)-sn-glycero-3-phosphoethanolamine + H2O <=> Aldehyde + sn-Glycero-3-phosphoethanolamine (R03415, EC 3.3.2.2). Catalysed by alkenylglycerophosphocholine hydrolase: TMEM86A (141092277).
- N6,N6,N6-Trimethyl-L-lysine <=> (3S)-3-Hydroxy-N6,N6,N6-trimethyl-L-lysine. N6,N6,N6-Trimethyl-L-lysine + 2-Oxoglutarate + Oxygen <=> (3S)-3-Hydroxy-N6,N6,N6-trimethyl-L-lysine + Succinate + CO2 (R03451, EC 1.14.11.8). Catalysed by trimethyllysine dioxygenase: TMLHE (141048060).
- 1D-myo-Inositol 3,4,5,6-tetrakisphosphate <=> 1D-myo-Inositol 1,3,4,5,6-pentakisphosphate. ATP + 1D-myo-Inositol 3,4,5,6-tetrakisphosphate <=> ADP + 1D-myo-Inositol 1,3,4,5,6-pentakisphosphate (R03479, EC 2.7.1.134). Catalysed by inositol-1,3,4-trisphosphate 5/6-kinase / inositol-tetrakisphosphate 1-kinase: 141051925, ITPK1.
- Phylloquinone <=> Vitamin K1 epoxide. Phylloquinone + Oxidized dithiothreitol + H2O <=> Vitamin K1 epoxide + Dithiothreitol (R03511, EC 1.17.4.4). Catalysed by vitamin-K-epoxide reductase (warfarin-sensitive): 141050834, VKORC1L1 (141069406).
- Vitamin K1 epoxide <=> Phylloquinol. Gla protein + Vitamin K1 epoxide + H2O <=> Gla protein precursor + Phylloquinol + CO2 + Oxygen (R05144, EC 4.1.1.90). Catalysed by vitamin K-dependent gamma-carboxylase: GGCX (141100243).
- 2-Hydroxyglutarate <=> 2-Oxoglutarate. 2-Hydroxyglutarate + FAD <=> 2-Oxoglutarate + FADH2 (R03534, EC 1.1.99.2). Catalysed by 2-hydroxyglutarate dehydrogenase: L2HGDH (141091933).
- Carbamate <=> Carbamoyl phosphate. ATP + Carbamate <=> ADP + Carbamoyl phosphate (R01395, EC 6.3.5.5). Catalysed by carbamoyl-phosphate synthase / aspartate carbamoyltransferase / dihydroorotase: CAD.
- L-Selenocysteine <=> L-Alanine + Hydrogen selenide. L-Selenocysteine + Reduced acceptor <=> Hydrogen selenide + L-Alanine + Acceptor (R03599, EC 4.4.1.16). Catalysed by selenocysteine lyase: SCLY (141095293).
- Hydrogen selenide <=> Selenophosphoric acid. ATP + Hydrogen selenide + H2O <=> AMP + Selenophosphoric acid + Orthophosphate (R03595, EC 2.7.9.3). Catalysed by selenide, water dikinase: SEPHS1 (141054101).
- Selenophosphoric acid <=> L-Selenocysteinyl-tRNA(Sec). O-Phosphoseryl-tRNA(Sec) + Selenophosphoric acid + H2O <=> L-Selenocysteinyl-tRNA(Sec) + 2 Orthophosphate (R08224, EC 2.9.1.2). Catalysed by O-phospho-L-seryl-tRNASec:L-selenocysteinyl-tRNA synthase: SEPSECS (141088560).
- Linoleate <=> Phosphatidylcholine. Phosphatidylcholine + H2O <=> 1-Acyl-sn-glycero-3-phosphocholine + Linoleate (R07064, EC 3.1.1.4). Catalysed by secretory phospholipase A2: 141098069; phospholipase B1, membrane-associated: PLB1, 141099794; cytosolic phospholipase A2: PLA2G4C, 141091893, PLA2G4F, PLA2G4A, 141098617; calcium-independent phospholipase A2: PLA2G6.
- Glutaminyl-tRNA <=> L-Glutamine. ATP + L-Glutamine + tRNA(Gln) <=> AMP + Diphosphate + Glutaminyl-tRNA (R03652, EC 6.1.1.18). Catalysed by glutaminyl-tRNA synthetase: QARS1 (141088872).
- L-Dopachrome <=> 5,6-Dihydroxyindole-2-carboxylate (R03673, EC 5.3.3.12). Catalysed by dopachrome tautomerase: DCT (141094570).
- 5,6-Dihydroxyindole-2-carboxylate <=> 5,6-Indolequinone-2-carboxylic acid. 2 5,6-Dihydroxyindole-2-carboxylate + Oxygen <=> 2 5,6-Indolequinone-2-carboxylic acid + 2 H2O (R08965, EC 1.14.18.-). Catalysed by tyrosinase-related protein 1: TYRP1 (141086282).
- 2-Dehydro-3-deoxy-L-fuconate <=> L-Fuconate. L-Fuconate <=> 2-Dehydro-3-deoxy-L-fuconate + H2O (R03688, EC 4.2.1.68). Catalysed by L-fuconate dehydratase: ENOSF1 (141053804).
- Aminoacetone <=> Methylglyoxal. Aminoacetone + H2O + Oxygen <=> Methylglyoxal + Ammonia + Hydrogen peroxide (R02529, EC 1.4.3.21, 1.4.3.4). Catalysed by monoamine oxidase: 141080663; primary-amine oxidase: AOC3, 141075531.
- Linoleoyl-CoA <=> gamma-Linolenoyl-CoA. Linoleoyl-CoA + 2 Ferrocytochrome b5 + Oxygen + 2 H+ <=> gamma-Linolenoyl-CoA + 2 Ferricytochrome b5 + 2 H2O (R03814, EC 1.14.19.3). Catalysed by acyl-CoA 6-desaturase (Delta-6 desaturase): 141088075.
- Phylloquinone <=> Phylloquinol. Phylloquinone + NADH + H+ <=> Phylloquinol + NAD+ (R03816, EC 1.6.5.2). Catalysed by NAD(P)H dehydrogenase (quinone): NQO1, 141097278.
- Tryparedoxin <=> Tryparedoxin disulfide. 2'-Deoxyribonucleoside diphosphate + Tryparedoxin disulfide + H2O <=> Ribonucleoside diphosphate + Tryparedoxin (R08363, EC 1.17.4.1). Catalysed by ribonucleoside-diphosphate reductase subunit M1: RRM1; ribonucleoside-diphosphate reductase subunit M2: RRM2, RRM2B.
- Protein lysine <=> Protein N6-methyl-L-lysine. Protein lysine + S-Adenosyl-L-methionine <=> Protein N6-methyl-L-lysine + S-Adenosyl-L-homocysteine (R03875, EC 2.1.1.354, 2.1.1.355, 2.1.1.356, 2.1.1.357, 2.1.1.359, 2.1.1.360, 2.1.1.361, 2.1.1.364, 2.1.1.367, 2.1.1.370, 2.1.1.371, 2.1.1.60). Catalysed by [histone H3]-lysine9 N-methyltransferase (ecotropic virus integration site 1 protein): MECOM (141092596); [histone H3]-lysine4 N-trimethyltransferase ASH1L: ASH1L (141055647); [histone H3]-lysine4 N-trimethyltransferase MLL1: KMT2A (141097816); [histone H3]-lysine4 N-trimethyltransferase MLL2: KMT2D (141076110); [histone H3]-lysine4 N-trimethyltransferase MLL3: KMT2C (141095526); [histone H3]-lysine4 N-trimethyltransferase MLL5: KMT2E (141087781); [histone H3]-lysine9 N-trimethyltransferase SUV39H: SUV39H1 (141046697), SUV39H2 (141054112); [histone H3]-lysine9 N-trimethyltransferase EHMT: EHMT1 (141046644), EHMT2 (141051763); [histone H3]-lysine4 N-trimethyltransferase SETD1: SETD1A (141050800), SETD1B (141098326); [histone H3]-lysine36 N-trimethyltransferase: SETD2 (141054021); [histone H3]-lysine36 N-dimethyltransferase NSD2: NSD2 (141088400); [histone H3]-lysine4 N-dimethyltransferase / [histone H3]-lysine27 N-dimethyltransferase: NSD3 (141100382); [histone H3]-lysine4/36 N-trimethyltransferase SMYD: SMYD3 (141049035), SMYD2 (141056906), SMYD1 (141074835); [histone H3]-lysine79 N-trimethyltransferase: DOT1L (141049502); [histone H4]-lysine20 N-methyltransferase SETD8: KMT5A (141098374); [histone H3]-lysine27 N-trimethyltransferase EZH2: EZH2 (141052761); [histone H3]-lysine4 N-methyltransferase: SETD7 (141086250); [histone H3]-lysine9 N-trimethyltransferase PRDM2: PRDM2 (141097983); [histone H3]-lysine4 N-trimethyltransferase MLL4: KMT2B (141085190); [histone H3]-lysine36 N-dimethyltransferase NSD1: NSD1 (141084392); [histone H3]-lysine27 N-trimethyltransferase EZH1: EZH1 (141086355); calmodulin-lysine N-methyltransferase: CAMKMT (141077330); [histone H4]-lysine20 N-methyltransferase PRDM6: PRDM6 (141091429); [histone H3]-lysine9 N-methyltransferase: PRDM16 (141074168).
- Protein N6-methyl-L-lysine <=> Protein N6,N6-dimethyl-L-lysine. S-Adenosyl-L-methionine + Protein N6-methyl-L-lysine <=> S-Adenosyl-L-homocysteine + Protein N6,N6-dimethyl-L-lysine (R04866, EC 2.1.1.354, 2.1.1.355, 2.1.1.356, 2.1.1.357, 2.1.1.359, 2.1.1.360, 2.1.1.362, 2.1.1.370, 2.1.1.371, 2.1.1.60). Catalysed by [histone H3]-lysine4 N-trimethyltransferase ASH1L: ASH1L; [histone H3]-lysine4 N-trimethyltransferase MLL1: KMT2A; [histone H3]-lysine4 N-trimethyltransferase MLL2: KMT2D; [histone H3]-lysine4 N-trimethyltransferase MLL3: KMT2C; [histone H3]-lysine4 N-trimethyltransferase MLL5: KMT2E; [histone H3]-lysine9 N-trimethyltransferase SUV39H: SUV39H1, SUV39H2; [histone H3]-lysine9 N-trimethyltransferase EHMT: EHMT1, EHMT2; [histone H3]-lysine4 N-trimethyltransferase SETD1: SETD1A, SETD1B; [histone H3]-lysine36 N-trimethyltransferase: SETD2; [histone H3]-lysine36 N-dimethyltransferase NSD2: NSD2; [histone H3]-lysine4 N-dimethyltransferase / [histone H3]-lysine27 N-dimethyltransferase: NSD3; [histone H3]-lysine4/36 N-trimethyltransferase SMYD: SMYD3, SMYD2, SMYD1; [histone H3]-lysine79 N-trimethyltransferase: DOT1L; [histone H4]-N-methyl-L-lysine20 N-methyltransferase: KMT5B (141076009), KMT5C (141085598); [histone H3]-lysine27 N-trimethyltransferase EZH2: EZH2; [histone H3]-lysine9 N-trimethyltransferase PRDM2: PRDM2; [histone H3]-lysine4 N-trimethyltransferase MLL4: KMT2B; [histone H3]-lysine36 N-dimethyltransferase NSD1: NSD1; [histone H3]-lysine27 N-trimethyltransferase EZH1: EZH1; calmodulin-lysine N-methyltransferase: CAMKMT.
- Protein N6,N6-dimethyl-L-lysine <=> Protein N6,N6,N6-trimethyl-L-lysine. S-Adenosyl-L-methionine + Protein N6,N6-dimethyl-L-lysine <=> S-Adenosyl-L-homocysteine + Protein N6,N6,N6-trimethyl-L-lysine (R04867, EC 2.1.1.354, 2.1.1.355, 2.1.1.356, 2.1.1.359, 2.1.1.360, 2.1.1.366, 2.1.1.60). Catalysed by [histone H3]-lysine4 N-trimethyltransferase ASH1L: ASH1L; [histone H3]-lysine4 N-trimethyltransferase MLL1: KMT2A; [histone H3]-lysine4 N-trimethyltransferase MLL2: KMT2D; [histone H3]-lysine4 N-trimethyltransferase MLL3: KMT2C; [histone H3]-lysine4 N-trimethyltransferase MLL5: KMT2E; [histone H3]-lysine9 N-trimethyltransferase SUV39H: SUV39H1, SUV39H2; [histone H3]-lysine9 N-trimethyltransferase EHMT: EHMT1, EHMT2; [histone H3]-N6,N6-dimethyl-lysine9 N-methyltransferase: SETDB1 (141083042); [histone H3]-lysine4 N-trimethyltransferase SETD1: SETD1A, SETD1B; [histone H3]-lysine36 N-trimethyltransferase: SETD2; [histone H3]-lysine36 N-dimethyltransferase NSD2: NSD2; [histone H3]-lysine4 N-dimethyltransferase / [histone H3]-lysine27 N-dimethyltransferase: NSD3; [histone H3]-lysine4/36 N-trimethyltransferase SMYD: SMYD3, SMYD2, SMYD1; [histone H3]-lysine79 N-trimethyltransferase: DOT1L; [histone H3]-lysine27 N-trimethyltransferase EZH2: EZH2; [histone H3]-lysine9 N-trimethyltransferase PRDM2: PRDM2; [histone H3]-lysine4 N-trimethyltransferase MLL4: KMT2B; [histone H3]-lysine36 N-dimethyltransferase NSD1: NSD1; [histone H3]-lysine27 N-trimethyltransferase EZH1: EZH1; calmodulin-lysine N-methyltransferase: CAMKMT.
- Glutaminyl-tRNA <=> L-Glutamyl-tRNA(Gln). Glutaminyl-tRNA + L-Glutamate + Orthophosphate + ADP <=> L-Glutamyl-tRNA(Gln) + L-Glutamine + ATP + H2O (R03905, EC 6.3.5.7). Catalysed by aspartyl-tRNA(Asn)/glutamyl-tRNA(Gln) amidotransferase subunit A: QRSL1 (141089578); aspartyl-tRNA(Asn)/glutamyl-tRNA(Gln) amidotransferase subunit B: GATB (141090084); aspartyl-tRNA(Asn)/glutamyl-tRNA(Gln) amidotransferase subunit C: GATC (141096241).
- Chondroitin <=> Dermatan (R04104, EC 5.1.3.19). Catalysed by chondroitin-glucuronate 5-epimerase: DSE (141089513), DSEL (141101160).
- 3-Hydroxyisovaleryl-CoA <=> 3-Methylcrotonyl-CoA. 3-Hydroxyisovaleryl-CoA <=> 3-Methylcrotonyl-CoA + H2O (R04137, EC 4.2.1.17). Catalysed by enoyl-CoA hydratase: ECHS1; enoyl-CoA hydratase / 3-hydroxyacyl-CoA dehydrogenase / 3,2-trans-enoyl-CoA isomerase: EHHADH; enoyl-CoA hydratase / long-chain 3-hydroxyacyl-CoA dehydrogenase: HADHA.
- 2-Acyl-1-alkyl-sn-glycero-3-phosphate <=> 1-Alkyl-2-acylglycerol. 2-Acyl-1-alkyl-sn-glycero-3-phosphate + H2O <=> 1-Alkyl-2-acylglycerol + Orthophosphate (R04162, EC 3.1.3.4). Catalysed by phospholipid phosphatase: PLPP3, PLPP2, PLPP1, 141075416.
- Globoside <=> alpha-D-Galactosyl-(1->4)-beta-D-galactosyl-(1->4)-beta-D-glucosyl-(1<->1)-ceramide. alpha-D-Galactosyl-(1->4)-beta-D-galactosyl-(1->4)-beta-D-glucosyl-(1<->1)-ceramide + N-Acetyl-D-galactosamine <=> Globoside + H2O (R04184, EC 3.2.1.52). Catalysed by hexosaminidase: HEXB.
- alpha-D-Galactosyl-(1->4)-beta-D-galactosyl-(1->4)-beta-D-glucosyl-(1<->1)-ceramide <=> Lactosylceramide. alpha-D-Galactosyl-(1->4)-beta-D-galactosyl-(1->4)-beta-D-glucosyl-(1<->1)-ceramide + H2O <=> D-Galactose + Lactosylceramide (R03618, EC 3.2.1.22). Catalysed by alpha-galactosidase: GLA.
- (2S,3S)-3-Hydroxy-2-methylbutanoyl-CoA <=> 2-Methylacetoacetyl-CoA. (2S,3S)-3-Hydroxy-2-methylbutanoyl-CoA + NAD+ <=> 2-Methylacetoacetyl-CoA + NADH + H+ (R04203, EC 1.1.1.178, 1.1.1.35). Catalysed by 3-hydroxyacyl-CoA dehydrogenase: HADH; enoyl-CoA hydratase / 3-hydroxyacyl-CoA dehydrogenase / 3,2-trans-enoyl-CoA isomerase: EHHADH; 3-hydroxyacyl-CoA dehydrogenase / 3-hydroxy-2-methylbutyryl-CoA dehydrogenase: HSD17B10 (141101658).
- (2S,3S)-3-Hydroxy-2-methylbutanoyl-CoA <=> 2-Methylbut-2-enoyl-CoA. (2S,3S)-3-Hydroxy-2-methylbutanoyl-CoA <=> 2-Methylbut-2-enoyl-CoA + H2O (R04204, EC 4.2.1.17). Catalysed by enoyl-CoA hydratase: ECHS1; enoyl-CoA hydratase / 3-hydroxyacyl-CoA dehydrogenase / 3,2-trans-enoyl-CoA isomerase: EHHADH; enoyl-CoA hydratase / long-chain 3-hydroxyacyl-CoA dehydrogenase: HADHA.
- 2-Methylbut-2-enoyl-CoA <=> (S)-2-Methylbutanoyl-CoA. (S)-2-Methylbutanoyl-CoA + Acceptor <=> 2-Methylbut-2-enoyl-CoA + Reduced acceptor (R03172, EC 1.3.8.1, 1.3.8.5, 1.3.8.7). Catalysed by butyryl-CoA dehydrogenase: ACADS; acyl-CoA dehydrogenase: ACADM; short-chain 2-methylacyl-CoA dehydrogenase: ACADSB.
- 2-Aminoethylphosphonate <=> CMP-2-aminoethylphosphonate. CTP + 2-Aminoethylphosphonate <=> Diphosphate + CMP-2-aminoethylphosphonate (R04247, EC 2.7.7.14). Catalysed by ethanolamine-phosphate cytidylyltransferase: PCYT2.
- CMP-2-aminoethylphosphonate <=> Diacylglyceryl-2-aminoethylphosphonate. CMP-2-aminoethylphosphonate + 1,2-Diacyl-sn-glycerol <=> CMP + Diacylglyceryl-2-aminoethylphosphonate (R04920, EC 2.7.8.1). Catalysed by ethanolaminephosphotransferase: SELENOI, 141096881; choline/ethanolamine phosphotransferase: 141073698.
- trans-3-Hydroxy-L-proline <=> 1-Pyrroline-2-carboxylate. trans-3-Hydroxy-L-proline <=> 1-Pyrroline-2-carboxylate + H2O (R04374, EC 4.2.1.77). Catalysed by trans-L-3-hydroxyproline dehydratase: L3HYPDH (141097967).
- 1-(1-Alkenyl)-sn-glycero-3-phosphoethanolamine <=> O-1-Alk-1-enyl-2-acyl-sn-glycero-3-phosphoethanolamine. Acyl-CoA + 1-(1-Alkenyl)-sn-glycero-3-phosphoethanolamine <=> CoA + O-1-Alk-1-enyl-2-acyl-sn-glycero-3-phosphoethanolamine (R04413, EC 2.3.1.121). Catalysed by lysophospholipid acyltransferase: LPCAT4.
- O-1-Alk-1-enyl-2-acyl-sn-glycero-3-phosphoethanolamine <=> 1-Alkyl-2-acylglycerophosphoethanolamine. 1-Alkyl-2-acylglycerophosphoethanolamine + 2 Ferrocytochrome b5 + Oxygen + 2 H+ <=> O-1-Alk-1-enyl-2-acyl-sn-glycero-3-phosphoethanolamine + 2 Ferricytochrome b5 + 2 H2O (R04571, EC 1.14.19.77). Catalysed by plasmanylethanolamine desaturase: PEDS1 (141094695).
- O-1-Alk-1-enyl-2-acyl-sn-glycero-3-phosphoethanolamine <=> 1-Alkenyl-2-acylglycerol. O-1-Alk-1-enyl-2-acyl-sn-glycero-3-phosphoethanolamine + CMP <=> 1-Alkenyl-2-acylglycerol + CDP-ethanolamine (R07384, EC 2.7.8.1). Catalysed by ethanolaminephosphotransferase: SELENOI, 141096881; choline/ethanolamine phosphotransferase: 141073698.
- O-1-Alk-1-enyl-2-acyl-sn-glycero-3-phosphoethanolamine <=> 2-Acyl-1-(1-alkenyl)-sn-glycero-3-phosphate. O-1-Alk-1-enyl-2-acyl-sn-glycero-3-phosphoethanolamine + H2O <=> 2-Acyl-1-(1-alkenyl)-sn-glycero-3-phosphate + Ethanolamine (R07385, EC 3.1.4.4). Catalysed by phospholipase D1/2: PLD2, PLD1; phospholipase D3/4: PLD3.
- Phosphatidylinositol-3,4,5-trisphosphate <=> 1-Phosphatidyl-D-myo-inositol 4,5-bisphosphate. Phosphatidylinositol-3,4,5-trisphosphate + H2O <=> 1-Phosphatidyl-D-myo-inositol 4,5-bisphosphate + Orthophosphate (R04513, EC 3.1.3.67). Catalysed by phosphatidylinositol-3,4,5-trisphosphate 3-phosphatase and dual-specificity protein phosphatase PTEN: PTEN.
- Phosphatidylinositol-3,4,5-trisphosphate <=> 1-Phosphatidyl-D-myo-inositol 4,5-bisphosphate. ATP + 1-Phosphatidyl-D-myo-inositol 4,5-bisphosphate <=> ADP + Phosphatidylinositol-3,4,5-trisphosphate (R04545, EC 2.7.1.153). Catalysed by phosphatidylinositol-4,5-bisphosphate 3-kinase catalytic subunit alpha/beta/delta: PIK3CA (141092552), PIK3CB (141095338), PIK3CD (141097657); phosphatidylinositol-4,5-bisphosphate 3-kinase catalytic subunit gamma: PIK3CG (141087768).
- N-Acetyl-D-galactosaminyl-(N-acetylneuraminyl)-D-galactosyl-D-glucosylceramide <=> GM3. N-Acetyl-D-galactosaminyl-(N-acetylneuraminyl)-D-galactosyl-D-glucosylceramide + H2O <=> GM3 + N-Acetyl-D-galactosamine (R04586, EC 3.2.1.52). Catalysed by hexosaminidase: HEXB.
- GM3 <=> Lactosylceramide. Lactosylceramide + N-Acetylneuraminate <=> GM3 + H2O (R03491, EC 3.2.1.18). Catalysed by sialidase-1: NEU1.
- Tetrahydrocortisone <=> 17alpha,21-Dihydroxy-5beta-pregnane-3,11,20-trione. Tetrahydrocortisone + NAD+ <=> 17alpha,21-Dihydroxy-5beta-pregnane-3,11,20-trione + NADH + H+ (R04829, EC 1.1.1.50). Catalysed by 3alpha-hydroxysteroid 3-dehydrogenase / chlordecone reductase: 141083281.
- 17alpha,21-Dihydroxy-5beta-pregnane-3,11,20-trione <=> Cortisone. 17alpha,21-Dihydroxy-5beta-pregnane-3,11,20-trione + NADP+ <=> Cortisone + NADPH + H+ (R02893, EC 1.3.1.3). Catalysed by 3-oxo-5-beta-steroid 4-dehydrogenase: 141083279.
- Tetrahydrocortisone <=> 17alpha,21-Dihydroxy-5beta-pregnane-3,11,20-trione. Tetrahydrocortisone + NADP+ <=> 17alpha,21-Dihydroxy-5beta-pregnane-3,11,20-trione + NADPH + H+ (R04830, EC 1.1.1.50). Catalysed by 3alpha-hydroxysteroid 3-dehydrogenase / chlordecone reductase: 141083281.
- Urocortisol <=> Dihydrocortisol. Urocortisol + NAD+ <=> Dihydrocortisol + NADH + H+ (R04832, EC 1.1.1.50). Catalysed by 3alpha-hydroxysteroid 3-dehydrogenase / chlordecone reductase: 141083281.
- Dihydrocortisol <=> Cortisol. Dihydrocortisol + NADP+ <=> Cortisol + NADPH + H+ (R02841, EC 1.3.1.3). Catalysed by 3-oxo-5-beta-steroid 4-dehydrogenase: 141083279.
- Urocortisol <=> Dihydrocortisol. Urocortisol + NADP+ <=> Dihydrocortisol + NADPH + H+ (R04833, EC 1.1.1.50). Catalysed by 3alpha-hydroxysteroid 3-dehydrogenase / chlordecone reductase: 141083281.
- 21-Deoxycortisol <=> 11beta-Hydroxyprogesterone. 21-Deoxycortisol + [Oxidized NADPH---hemoprotein reductase] + H2O <=> 11beta-Hydroxyprogesterone + [Reduced NADPH---hemoprotein reductase] + Oxygen (R04852, EC 1.14.14.19). Catalysed by steroid 17alpha-monooxygenase / 17alpha-hydroxyprogesterone deacetylase: CYP17A1.
- 5-Hydroxyindoleacetaldehyde <=> 5-Hydroxyindoleacetate. 5-Hydroxyindoleacetaldehyde + NAD+ + H2O <=> 5-Hydroxyindoleacetate + H+ + NADH (R04903, EC 1.2.1.3). Catalysed by aldehyde dehydrogenase (NAD+): 141078926, 141079180, ALDH16A1, ALDH3A2; aldehyde dehydrogenase family 9 member A1: ALDH9A1; aldehyde dehydrogenase family 7 member A1: ALDH7A1.
- 5-Hydroxyindoleacetaldehyde <=> 5-Hydroxyindoleacetate. 5-Hydroxyindoleacetaldehyde + Oxygen + H2O <=> 5-Hydroxyindoleacetate + Hydrogen peroxide (R04904, EC 1.2.3.1). Catalysed by aldehyde oxidase: 141054217.
- 5-Hydroxykynurenamine <=> 4,6-Dihydroxyquinoline. 5-Hydroxykynurenamine + H2O + Oxygen <=> 4,6-Dihydroxyquinoline + Ammonia + Hydrogen peroxide + H2O (R04908, EC 1.4.3.4). Catalysed by monoamine oxidase: 141080663.
- 5-Hydroxykynurenamine <=> 5-Hydroxykynurenine. 5-Hydroxykynurenamine + CO2 <=> 5-Hydroxykynurenine (R04909, EC 4.1.1.28). Catalysed by aromatic-L-amino-acid/L-tryptophan decarboxylase: DDC.
- Se-Methyl-L-selenocysteine <=> Methaneselenol. Se-Methyl-L-selenocysteine + H2O <=> Pyruvate + Ammonia + Methaneselenol (R09366, EC 4.4.1.1, 4.4.1.13). Catalysed by kynurenine---oxoglutarate transaminase / cysteine-S-conjugate beta-lyase / glutamine---phenylpyruvate transaminase: KYAT1, KYAT3; cystathionine gamma-lyase: CTH.
- L-Selenocystathionine <=> Selenohomocysteine. L-Selenocystathionine + H2O <=> Selenohomocysteine + Ammonia + Pyruvate (R04941, EC 4.4.1.13). Catalysed by kynurenine---oxoglutarate transaminase / cysteine-S-conjugate beta-lyase / glutamine---phenylpyruvate transaminase: KYAT1, KYAT3.
- Selenohomocysteine <=> L-Selenomethionine. Selenohomocysteine + 5-Methyltetrahydropteroyltri-L-glutamate <=> L-Selenomethionine + Tetrahydropteroyltri-L-glutamate (R09365, EC 2.1.1.13). Catalysed by 5-methyltetrahydrofolate--homocysteine methyltransferase: MTR.
- L-Selenomethionine <=> Methaneselenol. L-Selenomethionine + H2O <=> Methaneselenol + Ammonia + 2-Oxobutanoate (R04770, EC 4.4.1.1). Catalysed by cystathionine gamma-lyase: CTH.
- L-Selenomethionine <=> Selenomethionyl-tRNA(Met). ATP + L-Selenomethionine + tRNA(Met) <=> AMP + Diphosphate + Selenomethionyl-tRNA(Met) (R04773, EC 6.1.1.10). Catalysed by methionyl-tRNA synthetase: MARS2 (141087538), MARS1 (141091309).
- D-Urobilinogen <=> Bilirubin beta-diglucuronide. Bilirubin beta-diglucuronide + 2 H2O + 3 Reduced acceptor <=> D-Urobilinogen + 2 D-Glucuronate + 3 Acceptor (R04979, EC 3.2.1.31). Catalysed by beta-glucuronidase: GUSB.
- GA2 <=> Lactosylceramide. GA2 + H2O <=> Lactosylceramide + N-Acetyl-D-galactosamine (R03492, EC 3.2.1.52). Catalysed by hexosaminidase: HEXB.
- trans-3-Chloroacrylic acid <=> trans-3-Chloroallyl aldehyde. trans-3-Chloroallyl aldehyde + H2O <=> trans-3-Chloroacrylic acid + 2 H+ (R05237, EC 1.2.1.3). Catalysed by aldehyde dehydrogenase (NAD+): 141078926, 141079180, ALDH16A1, ALDH3A2.
- trans-3-Chloroallyl aldehyde <=> trans-3-Chloro-2-propene-1-ol. trans-3-Chloro-2-propene-1-ol + NAD+ <=> trans-3-Chloroallyl aldehyde + NADH + H+ (R05233, EC 1.1.1.1). Catalysed by S-(hydroxymethyl)glutathione dehydrogenase / alcohol dehydrogenase: 141100931.
- cis-3-Chloroacrylic acid <=> cis-3-Chloroallyl aldehyde. cis-3-Chloroallyl aldehyde + H2O <=> cis-3-Chloroacrylic acid + 2 H+ (R05238, EC 1.2.1.3). Catalysed by aldehyde dehydrogenase (NAD+): 141078926, 141079180, ALDH16A1, ALDH3A2.
- cis-3-Chloroallyl aldehyde <=> cis-3-Chloro-2-propene-1-ol. cis-3-Chloro-2-propene-1-ol + NAD+ <=> cis-3-Chloroallyl aldehyde + NADH + H+ (R05234, EC 1.1.1.1). Catalysed by S-(hydroxymethyl)glutathione dehydrogenase / alcohol dehydrogenase: 141100931.
- Chloroacetic acid <=> Chloroacetaldehyde. Chloroacetaldehyde + NAD+ + H2O <=> Chloroacetic acid + NADH + H+ (R05286, EC 1.2.1.3). Catalysed by aldehyde dehydrogenase (NAD+): 141078926, 141079180, ALDH16A1, ALDH3A2.
- Reduced riboflavin <=> Riboflavin. Reduced riboflavin + NADP+ <=> Riboflavin + NADPH + H+ (R05707, EC 1.5.1.30). Catalysed by biliverdin reductase / flavin reductase: BLVRB.
- 1-Phosphatidyl-1D-myo-inositol 3,5-bisphosphate <=> 1-Phosphatidyl-1D-myo-inositol 3-phosphate. ATP + 1-Phosphatidyl-1D-myo-inositol 3-phosphate <=> ADP + 1-Phosphatidyl-1D-myo-inositol 3,5-bisphosphate (R05802, EC 2.7.1.150). Catalysed by 1-phosphatidylinositol-3-phosphate 5-kinase: PIKFYVE (141067749).
- Sialyl-Tn antigen <=> Tn antigen. CMP-N-acetylneuraminate + Tn antigen <=> CMP + Sialyl-Tn antigen (R05911, EC 2.4.3.3). Catalysed by alpha-N-acetylgalactosaminide alpha-2,6-sialyltransferase (sialyltransferase 7A): ST6GALNAC1.
- GT1aalpha <=> GD1a. CMP-N-acetylneuraminate + GD1a <=> CMP + GT1aalpha (R05945). Catalysed by N-acetylgalactosaminide alpha-2,6-sialyltransferase (sialyltransferase 7F): ST6GALNAC6 (141101704).
- GQ1balpha <=> GT1b. CMP-N-acetylneuraminate + GT1b <=> CMP + GQ1balpha (R05951). Catalysed by N-acetylgalactosaminide alpha-2,6-sialyltransferase (sialyltransferase 7F): ST6GALNAC6.
